# Flagellar assembly - Arthrobacter sp. 'calajunan' LS16
KEGG pathway arl02040
Organism: Arthrobacter sp. 'calajunan' LS16 (Prokaryotes > Bacteria > Actinomycetota > Arthrobacter)
The steps and any description are KEGG's general ones. This genome's genes are matched to them by orthology.
Only part of this genome's gene assignments is listed here.
Class: Cellular Processes > Cell motility

[Genes]
* flhA (AFL94_06750): flagellar biosynthesis protein FlhA [K02400]
* AFL94_06620: flagellin [K02406]
* AFL94_06660: flagellar motor switch protein FliG [K02410]
* AFL94_06670: ATP synthase [K02412; EC 7.4.2.8]
* fliQ (AFL94_06735): flagellar biosynthesis protein FliQ [K02420]
